One subsystem of Reduced_model_CF_WT_P2_Bio142 (LewisLabUCSD/iCHO3K), a genome-scale metabolic model of an organism or community that the file does not name: 25 reactions and 28 genes.

reaction | equation | compartment | EC | gene rule | PMID
5-dehydro-D-gluconate reductase | NADP+ + d-gluconate <-> H+ + NADPH + 5-dehydro-d-gluconate | cytosol | 1.1.1, 1.1.1.69 | - | -
GapFill-R01738 | NAD+ + d-gluconate <-> H+ + NADH + 5-dehydro-d-gluconate | cytosol | - | Akr1b1 or Akr1b8 | -
Gluconokinase | atp c10h12n5o13p3 [cytosol] + d-gluconate [cytosol] <-> H+ [cytosol] + adp c10h12n5o10p2 [cytosol] + 6-phospho-d-gluconate [endoplasmic reticulum] | several | - | Idnk or LOC103158792 | -
phosphogluconate dehydrogenase, endoplasmic reticulum | 6-phospho-d-gluconate + NADP+ -> co2 + NADPH + d-ribulose 5-phosphate(2-) | endoplasmic reticulum | 1.1.1.351, 1.1.1.44 | Pgd | -
D-Ribose-5-phosphate ketol-isomerase Pentose phosphate pathway EC:5.3.1.6 | alpha-d-ribose 5-phosphate <-> d-ribulose 5-phosphate(2-) | endoplasmic reticulum | 5.3.1.6 | LOC100763768 or Rpia or LOC100774704 | -
Deoxyribokinase | atp c10h12n5o13p3 + deoxyribose c5h10o4 -> H+ + adp c10h12n5o10p2 + 2-deoxy-d-ribose 5-phosphate | cytosol | 2.7.1.15 | Rbks | -
deoxyribose-phosphate aldolase | 2-deoxy-d-ribose 5-phosphate -> acetaldehyde + glyceraldehyde 3-phosphate | cytosol | 4.1.2.4 | Dera | -
transaldolase | glyceraldehyde 3-phosphate + sedoheptulose 7-phosphate <-> d-fructose 6-phosphate + d-erythrose 4-phosphate | cytosol | 2.2.1.2 | Taldo1 or LOC100773203 | -
transketolase | d-xylulose 5-phosphate(2-) + d-erythrose 4-phosphate <-> d-fructose 6-phosphate + glyceraldehyde 3-phosphate | cytosol | 2.2.1.1 | Tktl1 or Tkt or Tktl2 | -
transketolase | alpha-d-ribose 5-phosphate + d-xylulose 5-phosphate(2-) <-> glyceraldehyde 3-phosphate + sedoheptulose 7-phosphate | cytosol | 2.2.1.1 | Tktl1 or Tkt or Tktl2 | -
2-Deoxy-D-ribose 1-phosphate 1,5-phosphomutase Pentose phosphate pathway EC:5.4.2.7 | 2-deoxy-d-ribose 1-phosphate <-> 2-deoxy-d-ribose 5-phosphate | cytosol | - | Pgm2 | -
glucose-6-phosphate dehydrogenase, endoplasmic reticulum | d-glucose 6-phosphate + NAD+ <-> H+ + 6-phospho-d-glucono-1,5-lactone + NADH | endoplasmic reticulum | - | H6pd or G6pd | -
glucose 6-phosphate dehydrogenase, endoplasmic reticulum | d-glucose 6-phosphate + NADP+ <-> H+ + 6-phospho-d-glucono-1,5-lactone + NADPH | endoplasmic reticulum | - | H6pd or G6pd | -
6-phosphogluconolactonase, endoplasmic reticulum | h2o + 6-phospho-d-glucono-1,5-lactone -> H+ + 6-phospho-d-gluconate | endoplasmic reticulum | 3.1.1.31 | H6pd | -
Glucose 6-Phosphate Dehydrogenase | 3 NADP+ + 3 d-glucose 6-phosphate -> 3 H+ + 3 NADPH + 3 6-phospho-d-glucono-1,5-lactone | cytosol | 1.1.1.363, 1.1.1.49 | G6pd | -
6-phosphogluconolactonase | h2o + 6-phospho-d-glucono-1,5-lactone -> H+ + 6-phospho-d-gluconate | cytosol | 3.1.1.31 | Pgls | -
GAUGE-R10221 | NAD+ + 6-phospho-d-gluconate <-> NADH + co2 + d-ribulose 5-phosphate(2-) | cytosol | - | Pgd | -
ribulose 5-phosphate 3-epimerase | d-ribulose 5-phosphate(2-) <-> d-xylulose 5-phosphate(2-) | cytosol | 5.1.3.1 | Rpe | -
ribose-5-phosphate isomerase | alpha-d-ribose 5-phosphate <-> d-ribulose 5-phosphate(2-) | cytosol | 5.3.1.6 | LOC100763768 or Rpia or LOC100774704 | -
phosphogluconate dehydrogenase | NADP+ + 6-phospho-d-gluconate -> co2 + NADPH + d-ribulose 5-phosphate(2-) | cytosol | 1.1.1.351, 1.1.1.44 | Pgd | -
gulonate dehydrogenase, endoplasmic reticulum | H+ + NADPH + d-glucuronate <-> NADP+ + l-gulonate | endoplasmic reticulum | 1.1.1.19, 1.1.1.2 | Akr1a1 | -
Xylitol:NADP+ Oxidoreductase | H+ + NADPH + aldehydo-d-xylose <-> NADP+ + xylitol c5h12o5 | cytosol | - | Akr1b1 or Akr1b8 or LOC100757262 or LOC100758120 | -
phosphopentomutase | alpha-d-ribose 1-phosphate <-> alpha-d-ribose 5-phosphate | cytosol | 5.4.2, 5.4.2.2, 5.4.2.7 | Pgm1 or Pgm2 | -
phosphoribosylpyrophosphate synthetase | atp c10h12n5o13p3 + alpha-d-ribose 5-phosphate <-> amp c10h12n5o7p + H+ + 5-phospho-alpha-d-ribose 1-diphosphate | cytosol | 2.7.6.1 | Prps2 or LOC100759137 or Prps1 or LOC100762070 | -
Gluconokinase | atp c10h12n5o13p3 + d-gluconate -> H+ + adp c10h12n5o10p2 + 6-phospho-d-gluconate | cytosol | - | Idnk or LOC103158792 | -

Subsystem: PENTOSE PHOSPHATE PATHWAY